A KEGG organism pathway
Organism: Yersinia pestis D182038 (Prokaryotes > Bacteria > Enterobacteria > Yersinia)
Projected from a reference pathway through KEGG orthologs, so not all of it need apply to this organism.

[Reactions]
  UDP-N-acetyl-alpha-D-glucosamine => UDP-N-acetyl-3-(1-carboxyvinyl)-D-glucosamine. Phosphoenolpyruvate + UDP-N-acetyl-alpha-D-glucosamine <=> UDP-N-acetyl-3-(1-carboxyvinyl)-D-glucosamine + Orthophosphate (R00660, EC 2.5.1.7). Catalysed by UDP-N-acetylglucosamine 1-carboxyvinyltransferase: YPD8_3138.
  UDP-N-acetyl-3-(1-carboxyvinyl)-D-glucosamine => UDP-N-acetylmuramate. UDP-N-acetylmuramate + NAD+ <=> UDP-N-acetyl-3-(1-carboxyvinyl)-D-glucosamine + NADH + H+ (R03191, EC 1.3.1.98). Catalysed by UDP-N-acetylmuramate dehydrogenase: murB (YPD8_3311).
  UDP-N-acetylmuramate => UDP-N-acetylmuramoyl-L-alanine. ATP + UDP-N-acetylmuramate + L-Alanine <=> ADP + Orthophosphate + UDP-N-acetylmuramoyl-L-alanine (R03193, EC 6.3.2.8). Catalysed by UDP-N-acetylmuramate--alanine ligase: YPD8_0488.
  UDP-N-acetylmuramoyl-L-alanine => UDP-N-acetylmuramoyl-L-alanyl-D-glutamate. ATP + UDP-N-acetylmuramoyl-L-alanine + D-Glutamate <=> ADP + Orthophosphate + UDP-N-acetylmuramoyl-L-alanyl-D-glutamate (R02783, EC 6.3.2.9). Catalysed by UDP-N-acetylmuramoylalanine--D-glutamate ligase: murD (YPD8_0485).
  UDP-N-acetylmuramoyl-L-alanyl-gamma-D-glutamyl-L-lysine + D-Alanyl-D-alanine => UDPMurNAc(oyl-L-Ala-D-gamma-Glu-L-Lys-D-Ala-D-Ala). ATP + UDP-N-acetylmuramoyl-L-alanyl-gamma-D-glutamyl-L-lysine + D-Alanyl-D-alanine <=> ADP + Orthophosphate + UDPMurNAc(oyl-L-Ala-D-gamma-Glu-L-Lys-D-Ala-D-Ala) (R04573, EC 6.3.2.10). Catalysed by UDP-N-acetylmuramoyl-tripeptide--D-alanyl-D-alanine ligase: murF (YPD8_0483).
  UDPMurNAc(oyl-L-Ala-D-gamma-Glu-L-Lys-D-Ala-D-Ala) + di-trans,poly-cis-Undecaprenyl phosphate => MurAc(oyl-L-Ala-D-gamma-Glu-L-Lys-D-Ala-D-Ala)-diphospho-undecaprenol. UDPMurNAc(oyl-L-Ala-D-gamma-Glu-L-Lys-D-Ala-D-Ala) + di-trans,poly-cis-Undecaprenyl phosphate <=> UMP + MurAc(oyl-L-Ala-D-gamma-Glu-L-Lys-D-Ala-D-Ala)-diphospho-undecaprenol (R05629, EC 2.7.8.13). Catalysed by phospho-N-acetylmuramoyl-pentapeptide-transferase: mraY (YPD8_0484).
  MurAc(oyl-L-Ala-D-gamma-Glu-L-Lys-D-Ala-D-Ala)-diphospho-undecaprenol => Undecaprenyl-diphospho-N-acetylmuramoyl-(N-acetylglucosamine)-L-alanyl-gamma-D-glutamyl-L-lysyl-D-alanyl-D-alanine. MurAc(oyl-L-Ala-D-gamma-Glu-L-Lys-D-Ala-D-Ala)-diphospho-undecaprenol + UDP-N-acetyl-alpha-D-glucosamine <=> Undecaprenyl-diphospho-N-acetylmuramoyl-(N-acetylglucosamine)-L-alanyl-gamma-D-glutamyl-L-lysyl-D-alanyl-D-alanine + UDP (R05662, EC 2.4.1.227). Catalysed by UDP-N-acetylglucosamine--N-acetylmuramyl-(pentapeptide) pyrophosphoryl-undecaprenol N-acetylglucosamine transferase: YPD8_0487.
  UDP-N-acetylmuramoyl-L-alanyl-D-glutamate => UDP-N-acetylmuramoyl-L-alanyl-gamma-D-glutamyl-meso-2,6-diaminopimelate. ATP + UDP-N-acetylmuramoyl-L-alanyl-D-glutamate + meso-2,6-Diaminoheptanedioate <=> ADP + Orthophosphate + UDP-N-acetylmuramoyl-L-alanyl-gamma-D-glutamyl-meso-2,6-diaminopimelate (R02788, EC 6.3.2.13). Catalysed by UDP-N-acetylmuramoyl-L-alanyl-D-glutamate--2,6-diaminopimelate ligase: murE (YPD8_0482).
  UDP-N-acetylmuramoyl-L-alanyl-gamma-D-glutamyl-meso-2,6-diaminopimelate + D-Alanyl-D-alanine => UDP-N-acetylmuramoyl-L-alanyl-D-glutamyl-6-carboxy-L-lysyl-D-alanyl-D-alanine. ATP + UDP-N-acetylmuramoyl-L-alanyl-gamma-D-glutamyl-meso-2,6-diaminopimelate + D-Alanyl-D-alanine <=> ADP + Orthophosphate + UDP-N-acetylmuramoyl-L-alanyl-D-glutamyl-6-carboxy-L-lysyl-D-alanyl-D-alanine (R04617, EC 6.3.2.10). Catalysed by UDP-N-acetylmuramoyl-tripeptide--D-alanyl-D-alanine ligase: murF.
  UDP-N-acetylmuramoyl-L-alanyl-D-glutamyl-6-carboxy-L-lysyl-D-alanyl-D-alanine + di-trans,poly-cis-Undecaprenyl phosphate => Undecaprenyl-diphospho-N-acetylmuramoyl-L-alanyl-D-glutamyl-meso-2,6-diaminopimeloyl-D-alanyl-D-alanine. UDP-N-acetylmuramoyl-L-alanyl-D-glutamyl-6-carboxy-L-lysyl-D-alanyl-D-alanine + di-trans,poly-cis-Undecaprenyl phosphate <=> UMP + Undecaprenyl-diphospho-N-acetylmuramoyl-L-alanyl-D-glutamyl-meso-2,6-diaminopimeloyl-D-alanyl-D-alanine (R05630, EC 2.7.8.13). Catalysed by phospho-N-acetylmuramoyl-pentapeptide-transferase: mraY.
  Undecaprenyl-diphospho-N-acetylmuramoyl-L-alanyl-D-glutamyl-meso-2,6-diaminopimeloyl-D-alanyl-D-alanine => Undecaprenyl-diphospho-N-acetylmuramoyl-(N-acetylglucosamine)-L-alanyl-D-glutamyl-meso-2,6-diaminopimeloyl-D-alanyl-D-alanine. Undecaprenyl-diphospho-N-acetylmuramoyl-L-alanyl-D-glutamyl-meso-2,6-diaminopimeloyl-D-alanyl-D-alanine + UDP-N-acetyl-alpha-D-glucosamine <=> Undecaprenyl-diphospho-N-acetylmuramoyl-(N-acetylglucosamine)-L-alanyl-D-glutamyl-meso-2,6-diaminopimeloyl-D-alanyl-D-alanine + UDP (R05032, EC 2.4.1.227). Catalysed by UDP-N-acetylglucosamine--N-acetylmuramyl-(pentapeptide) pyrophosphoryl-undecaprenol N-acetylglucosamine transferase: YPD8_0487.
  UDP-N-acetyl-3-(1-carboxyvinyl)-D-glucosamine => UDP-N-acetylmuramate. UDP-N-acetylmuramate + NADP+ <=> UDP-N-acetyl-3-(1-carboxyvinyl)-D-glucosamine + NADPH + H+ (R03192, EC 1.3.1.98). Catalysed by UDP-N-acetylmuramate dehydrogenase: murB.
  D-Alanine <=> D-Alanyl-D-alanine. ATP + 2 D-Alanine <=> ADP + Orthophosphate + D-Alanyl-D-alanine (R01150, EC 6.3.2.4). Catalysed by D-alanine-D-alanine ligase: ddl (YPD8_0489).
  trans,trans-Farnesyl diphosphate => di-trans,poly-cis-Undecaprenyl diphosphate. trans,trans-Farnesyl diphosphate + 8 Isopentenyl diphosphate <=> di-trans,poly-cis-Undecaprenyl diphosphate + 8 Diphosphate (R06447, EC 2.5.1.31). Catalysed by undecaprenyl diphosphate synthase: uppS (YPD8_1216).
  di-trans,poly-cis-Undecaprenyl diphosphate => di-trans,poly-cis-Undecaprenyl phosphate. di-trans,poly-cis-Undecaprenyl diphosphate + H2O <=> di-trans,poly-cis-Undecaprenyl phosphate + Orthophosphate (R05627, EC 3.6.1.27). Catalysed by undecaprenyl-diphosphatase: uppP (YPD8_0563); undecaprenyl-diphosphatase: YPD8_0971.

[Other genes on the map]
  mtgA (YPD8_3122): monofunctional biosynthetic peptidoglycan transglycosylase [K03814; EC 2.4.99.28]
  YPD8_0131: penicillin-binding protein [K05366; EC 2.4.99.28, 3.4.16.4]
  mrcB (YPD8_2974): penicillin-binding protein 1b [K05365; EC 2.4.99.28, 3.4.16.4]
  YPD8_2501: hypothetical protein [K05367; EC 2.4.99.28]
  pbpA (YPD8_2276): penicillin-binding protein 2 [K05515; EC 3.4.16.4]
  ftsI (YPD8_0480): penicillin-binding protein 3 [K03587; EC 3.4.16.4]
  YPD8_2273: penicillin-binding protein 5 [K07258; EC 3.4.16.4]
  YPD8_0975: D-alanyl-D-alanine carboxypeptidase [K07258; EC 3.4.16.4]
  dacB (YPD8_3082): penicillin-binding protein 4 precursor [K07259; EC 3.4.16.4, 3.4.21.-]
  YPD8_2249: hypothetical protein [K12551; EC 2.4.99.28]

Name of this pathway: Peptidoglycan biosynthesis - Yersinia pestis D182038
KEGG pathway ypx00550
Class: Metabolism > Glycan biosynthesis and metabolism
